742767.3 (emmamglass/ProbioticsAndWomensHealth): Toluene degradation
Organism: Dysgonomonas mossii DSM 22836
4 reactions and 3 genes.
The model file names no subsystems; reactions are grouped by the subsystem or pathway that their identifiers have in BiGG, VMH, KEGG or MetaCyc, so a group may be only a fragment of its pathway.
Identifiers like llu:AKJ09_01258 are KEGG genes, often of other species, which seem to stand in for this genome's matching genes.

- 2-Chloro-5-methyl-cis-dienelactone + H2O <=> 2-Chloro-5-methylmaleylacetate + H+ in the cytosol. Dienelactone Hydrolase (EC 3.1.1.45), encoded by llu:AKJ09_01258 or thc:TCCBUS3UF1_17280.
- 3-Chloro-2-methylmaleylacetate + H+ => 3-Chloro-2-methyldienelactone + H2O in the cytosol. Dienelactone Hydrolase (EC 3.1.1.45), encoded by llu:AKJ09_01258 or thc:TCCBUS3UF1_17280.
- 4-Methylmuconolactone => H+ + 3-Methyl-cis,cis-muconate in the cytosol. 4-Methylmuconolactone lyase (decyclizing) (EC 5.5.1.1, 5.5.1.7), encoded by amyy:YIM_15285.
- 3-Methyl-cis,cis-muconate + H+ <=> 3-Methylmuconolactone in the cytosol. muconate cycloisomerase (EC 5.5.1.1), encoded by amyy:YIM_15285.

Genes: llu:AKJ09_01258, thc:TCCBUS3UF1_17280, amyy:YIM_15285